mycolate biosynthesis in an organism or community that the file does not name
Subsystem of Mada106 (Talon-Jost/SynCom), a genome-scale metabolic model of an organism or community that the file does not name. It holds 67 reactions and 15 genes.

1. Propanoyl-CoA:carbon-dioxide ligase (ADP-forming) (rxn01355_c0), EC 6.4.1.3
   ATP + H2CO3 + Propionyl-CoA => Phosphate + H+ + ADP + D-methylmalonyl-CoA  (cytosol)
   Genes: gnl_DSMZ_unitig_0_quiver_consensus_1899236_1900618 or gnl_DSMZ_unitig_0_quiver_consensus_2312037_2313608 or gnl_DSMZ_unitig_0_quiver_consensus_2327750_2326266

2. Trehalose-6-phosphate phosphohydrolase (rxn02004_c0), EC 3.1.3.12
   H2O + Trehalose 6-phosphate => Phosphate + TRHL  (cytosol)

3. Dodecanoyl-[acyl-carrier protein]:malonyl-CoA C-acyltransferase(decarboxylating, oxoacyl- and enoyl-reducing) (rxn05324_c0), EC 2.3.1.86
   H+ + NADH + (2E)-Dodecenoyl-[acp] => NAD + Dodecanoyl-ACP  (cytosol)
   Genes: gnl_DSMZ_unitig_0_quiver_consensus_1199479_1197977 or gnl_DSMZ_unitig_0_quiver_consensus_1283001_1281634 or gnl_DSMZ_unitig_0_quiver_consensus_1560203_1558659 or gnl_DSMZ_unitig_0_quiver_consensus_1649968_1649234 or gnl_DSMZ_unitig_0_quiver_consensus_211652_213187 or gnl_DSMZ_unitig_0_quiver_consensus_2405060_2406517 or gnl_DSMZ_unitig_0_quiver_consensus_502242_503696 or gnl_DSMZ_unitig_0_quiver_consensus_905796_904294

4. dodecanoyl-[acyl-carrier-protein]:malonyl-[acyl-carrier-protein] C-acyltransferase (decarboxylating) (rxn05345_c0), EC 2.3.1.86
   H+ + Dodecanoyl-ACP + Malonyl-acyl-carrierprotein- => CO2 + 3-oxotetradecanoyl-acp + ACP  (cytosol)
   Genes: gnl_DSMZ_unitig_0_quiver_consensus_1199479_1197977 or gnl_DSMZ_unitig_0_quiver_consensus_1283001_1281634 or gnl_DSMZ_unitig_0_quiver_consensus_1560203_1558659 or gnl_DSMZ_unitig_0_quiver_consensus_1896569_1897531 or gnl_DSMZ_unitig_0_quiver_consensus_1897956_1899170 or gnl_DSMZ_unitig_0_quiver_consensus_211652_213187 or gnl_DSMZ_unitig_0_quiver_consensus_2405060_2406517 or gnl_DSMZ_unitig_0_quiver_consensus_502242_503696 or gnl_DSMZ_unitig_0_quiver_consensus_905796_904294

5. (3R)-3-Hydroxytetradecanoyl-[acyl-carrier-protein]:NADP+ oxidoreductase (rxn05342_c0), EC 2.3.1.86
   NADP + HMA <=> H+ + NADPH + 3-oxotetradecanoyl-acp  (cytosol)
   Genes: gnl_DSMZ_unitig_0_quiver_consensus_1199479_1197977 or gnl_DSMZ_unitig_0_quiver_consensus_1283001_1281634 or gnl_DSMZ_unitig_0_quiver_consensus_1560203_1558659 or gnl_DSMZ_unitig_0_quiver_consensus_211652_213187 or gnl_DSMZ_unitig_0_quiver_consensus_2405060_2406517 or gnl_DSMZ_unitig_0_quiver_consensus_497391_496633 or gnl_DSMZ_unitig_0_quiver_consensus_502242_503696 or gnl_DSMZ_unitig_0_quiver_consensus_905796_904294

6. acetyl-CoA:[acyl-carrier-protein] S-acetyltransferase (rxn05349_c0), EC 2.3.1.86
   Acetyl-CoA + ACP <=> CoA + Acetyl-ACP  (cytosol)
   Genes: gnl_DSMZ_unitig_0_quiver_consensus_1199479_1197977 or gnl_DSMZ_unitig_0_quiver_consensus_1283001_1281634 or gnl_DSMZ_unitig_0_quiver_consensus_1560203_1558659 or gnl_DSMZ_unitig_0_quiver_consensus_1896569_1897531 or gnl_DSMZ_unitig_0_quiver_consensus_211652_213187 or gnl_DSMZ_unitig_0_quiver_consensus_2405060_2406517 or gnl_DSMZ_unitig_0_quiver_consensus_502242_503696 or gnl_DSMZ_unitig_0_quiver_consensus_905796_904294

7. Acyl-[acyl-carrier-protein]:malonyl-[acyl-carrier-protein] C-acyltransferase (decarboxylating) (rxn05347_c0), EC 2.3.1.86
   H+ + Malonyl-acyl-carrierprotein- + Acetyl-ACP => CO2 + Acetoacetyl-ACP + ACP  (cytosol)
   Genes: gnl_DSMZ_unitig_0_quiver_consensus_1199479_1197977 or gnl_DSMZ_unitig_0_quiver_consensus_1283001_1281634 or gnl_DSMZ_unitig_0_quiver_consensus_1560203_1558659 or gnl_DSMZ_unitig_0_quiver_consensus_1896569_1897531 or gnl_DSMZ_unitig_0_quiver_consensus_1897956_1899170 or gnl_DSMZ_unitig_0_quiver_consensus_211652_213187 or gnl_DSMZ_unitig_0_quiver_consensus_2405060_2406517 or gnl_DSMZ_unitig_0_quiver_consensus_502242_503696 or gnl_DSMZ_unitig_0_quiver_consensus_905796_904294

8. (3R)-3-Hydroxybutanoyl-[acyl-carrier protein]:NADP+ oxidoreductase (rxn05339_c0), EC 2.3.1.86
   NADP + (R)-3-Hydroxybutanoyl-[acyl-carrier protein] <=> H+ + NADPH + Acetoacetyl-ACP  (cytosol)
   Genes: gnl_DSMZ_unitig_0_quiver_consensus_1199479_1197977 or gnl_DSMZ_unitig_0_quiver_consensus_1283001_1281634 or gnl_DSMZ_unitig_0_quiver_consensus_1560203_1558659 or gnl_DSMZ_unitig_0_quiver_consensus_211652_213187 or gnl_DSMZ_unitig_0_quiver_consensus_2405060_2406517 or gnl_DSMZ_unitig_0_quiver_consensus_497391_496633 or gnl_DSMZ_unitig_0_quiver_consensus_502242_503696 or gnl_DSMZ_unitig_0_quiver_consensus_905796_904294

9. Malonyl-CoA:[acyl-carrier-protein] S-malonyltransferase (rxn05465_c0), EC 2.3.1.86
   Malonyl-CoA + ACP => CoA + Malonyl-acyl-carrierprotein-  (cytosol)
   Genes: gnl_DSMZ_unitig_0_quiver_consensus_1199479_1197977 or gnl_DSMZ_unitig_0_quiver_consensus_1283001_1281634 or gnl_DSMZ_unitig_0_quiver_consensus_1560203_1558659 or gnl_DSMZ_unitig_0_quiver_consensus_1895397_1896260 or gnl_DSMZ_unitig_0_quiver_consensus_211652_213187 or gnl_DSMZ_unitig_0_quiver_consensus_2405060_2406517 or gnl_DSMZ_unitig_0_quiver_consensus_502242_503696 or gnl_DSMZ_unitig_0_quiver_consensus_905796_904294

10. Octanoyl-[acyl-carrier protein]:malonyl-[acyl-carrier-protein] C-acyltransferase (decarboxylating) (rxn05343_c0), EC 2.3.1.86
   H+ + Octanoyl-ACP + Malonyl-acyl-carrierprotein- => CO2 + 3-oxodecanoyl-acp + ACP  (cytosol)
   Genes: gnl_DSMZ_unitig_0_quiver_consensus_1199479_1197977 or gnl_DSMZ_unitig_0_quiver_consensus_1283001_1281634 or gnl_DSMZ_unitig_0_quiver_consensus_1560203_1558659 or gnl_DSMZ_unitig_0_quiver_consensus_1896569_1897531 or gnl_DSMZ_unitig_0_quiver_consensus_1897956_1899170 or gnl_DSMZ_unitig_0_quiver_consensus_211652_213187 or gnl_DSMZ_unitig_0_quiver_consensus_2405060_2406517 or gnl_DSMZ_unitig_0_quiver_consensus_502242_503696 or gnl_DSMZ_unitig_0_quiver_consensus_905796_904294

11. (3R)-3-Hydroxydecanoyl-[acyl-carrier-protein]:NADP+ oxidoreductase (rxn05338_c0), EC 2.3.1.86
   H+ + NADPH + 3-oxodecanoyl-acp => NADP + (R)-3-Hydroxydecanoyl-[acyl-carrier protein]  (cytosol)
   Genes: gnl_DSMZ_unitig_0_quiver_consensus_1199479_1197977 or gnl_DSMZ_unitig_0_quiver_consensus_1283001_1281634 or gnl_DSMZ_unitig_0_quiver_consensus_1560203_1558659 or gnl_DSMZ_unitig_0_quiver_consensus_211652_213187 or gnl_DSMZ_unitig_0_quiver_consensus_2405060_2406517 or gnl_DSMZ_unitig_0_quiver_consensus_497391_496633 or gnl_DSMZ_unitig_0_quiver_consensus_502242_503696 or gnl_DSMZ_unitig_0_quiver_consensus_905796_904294

12. (3R)-3-Hydroxybutanoyl-[acyl-carrier-protein] hydro-lyase (rxn05333_c0), EC 2.3.1.86
   (R)-3-Hydroxydecanoyl-[acyl-carrier protein] <=> H2O + (2E)-Decenoyl-[acp]  (cytosol)
   Genes: gnl_DSMZ_unitig_0_quiver_consensus_1199479_1197977 or gnl_DSMZ_unitig_0_quiver_consensus_1283001_1281634 or gnl_DSMZ_unitig_0_quiver_consensus_1560203_1558659 or gnl_DSMZ_unitig_0_quiver_consensus_211652_213187 or gnl_DSMZ_unitig_0_quiver_consensus_2405060_2406517 or gnl_DSMZ_unitig_0_quiver_consensus_502242_503696 or gnl_DSMZ_unitig_0_quiver_consensus_905796_904294

13. Decanoyl-[acyl-carrier protein]:malonyl-CoA C-acyltransferase(decarboxylating, oxoacyl- and enoyl-reducing) (rxn05327_c0), EC 2.3.1.86
   H+ + NADH + (2E)-Decenoyl-[acp] => NAD + Decanoyl-ACP  (cytosol)
   Genes: gnl_DSMZ_unitig_0_quiver_consensus_1199479_1197977 or gnl_DSMZ_unitig_0_quiver_consensus_1283001_1281634 or gnl_DSMZ_unitig_0_quiver_consensus_1560203_1558659 or gnl_DSMZ_unitig_0_quiver_consensus_1649968_1649234 or gnl_DSMZ_unitig_0_quiver_consensus_211652_213187 or gnl_DSMZ_unitig_0_quiver_consensus_2405060_2406517 or gnl_DSMZ_unitig_0_quiver_consensus_502242_503696 or gnl_DSMZ_unitig_0_quiver_consensus_905796_904294

14. Decanoyl-[acyl-carrier protein]:malonyl-[acyl-carrier-protein] C-acyltransferase (decarboxylating) (rxn05348_c0), EC 2.3.1.86
   H+ + Decanoyl-ACP + Malonyl-acyl-carrierprotein- => CO2 + 3-oxododecanoyl-acp + ACP  (cytosol)
   Genes: gnl_DSMZ_unitig_0_quiver_consensus_1199479_1197977 or gnl_DSMZ_unitig_0_quiver_consensus_1283001_1281634 or gnl_DSMZ_unitig_0_quiver_consensus_1560203_1558659 or gnl_DSMZ_unitig_0_quiver_consensus_1896569_1897531 or gnl_DSMZ_unitig_0_quiver_consensus_1897956_1899170 or gnl_DSMZ_unitig_0_quiver_consensus_211652_213187 or gnl_DSMZ_unitig_0_quiver_consensus_2405060_2406517 or gnl_DSMZ_unitig_0_quiver_consensus_502242_503696 or gnl_DSMZ_unitig_0_quiver_consensus_905796_904294

15. (3R)-3-Hydroxydodecanoyl-[acyl-carrier-protein]:NADP+ oxidoreductase (rxn05340_c0), EC 2.3.1.86
   NADP + D-3-Hydroxydodecanoyl-[acp] <=> H+ + NADPH + 3-oxododecanoyl-acp  (cytosol)
   Genes: gnl_DSMZ_unitig_0_quiver_consensus_1199479_1197977 or gnl_DSMZ_unitig_0_quiver_consensus_1283001_1281634 or gnl_DSMZ_unitig_0_quiver_consensus_1560203_1558659 or gnl_DSMZ_unitig_0_quiver_consensus_211652_213187 or gnl_DSMZ_unitig_0_quiver_consensus_2405060_2406517 or gnl_DSMZ_unitig_0_quiver_consensus_497391_496633 or gnl_DSMZ_unitig_0_quiver_consensus_502242_503696 or gnl_DSMZ_unitig_0_quiver_consensus_905796_904294

16. Tetradecanoyl-[acyl-carrier protein]:malonyl-[acyl-carrier-protein] C-acyltransferase (decarboxylating) (rxn05344_c0), EC 2.3.1.86
   H+ + Myristoyl-ACP + Malonyl-acyl-carrierprotein- => CO2 + 3-oxohexadecanoyl-acp + ACP  (cytosol)
   Genes: gnl_DSMZ_unitig_0_quiver_consensus_1199479_1197977 or gnl_DSMZ_unitig_0_quiver_consensus_1283001_1281634 or gnl_DSMZ_unitig_0_quiver_consensus_1560203_1558659 or gnl_DSMZ_unitig_0_quiver_consensus_1896569_1897531 or gnl_DSMZ_unitig_0_quiver_consensus_1897956_1899170 or gnl_DSMZ_unitig_0_quiver_consensus_211652_213187 or gnl_DSMZ_unitig_0_quiver_consensus_2405060_2406517 or gnl_DSMZ_unitig_0_quiver_consensus_502242_503696 or gnl_DSMZ_unitig_0_quiver_consensus_905796_904294

17. (3R)-3-Hydroxypalmitoyl-[acyl-carrier-protein]:NADP+ oxidoreductase (rxn05336_c0), EC 2.3.1.86
   NADP + R-3-hydroxypalmitoyl-acyl-carrierprotein- <=> H+ + NADPH + 3-oxohexadecanoyl-acp  (cytosol)
   Genes: gnl_DSMZ_unitig_0_quiver_consensus_1199479_1197977 or gnl_DSMZ_unitig_0_quiver_consensus_1283001_1281634 or gnl_DSMZ_unitig_0_quiver_consensus_1560203_1558659 or gnl_DSMZ_unitig_0_quiver_consensus_211652_213187 or gnl_DSMZ_unitig_0_quiver_consensus_2405060_2406517 or gnl_DSMZ_unitig_0_quiver_consensus_497391_496633 or gnl_DSMZ_unitig_0_quiver_consensus_502242_503696 or gnl_DSMZ_unitig_0_quiver_consensus_905796_904294

18. butyryl-[acyl-carrier protein]:malonyl-[acyl-carrier-protein] C-acyltransferase (decarboxylating) (rxn05346_c0), EC 2.3.1.86
   H+ + Butyryl-ACP + Malonyl-acyl-carrierprotein- => CO2 + 3-Oxohexanoyl-[acp] + ACP  (cytosol)
   Genes: gnl_DSMZ_unitig_0_quiver_consensus_1199479_1197977 or gnl_DSMZ_unitig_0_quiver_consensus_1283001_1281634 or gnl_DSMZ_unitig_0_quiver_consensus_1560203_1558659 or gnl_DSMZ_unitig_0_quiver_consensus_1896569_1897531 or gnl_DSMZ_unitig_0_quiver_consensus_1897956_1899170 or gnl_DSMZ_unitig_0_quiver_consensus_211652_213187 or gnl_DSMZ_unitig_0_quiver_consensus_2405060_2406517 or gnl_DSMZ_unitig_0_quiver_consensus_502242_503696 or gnl_DSMZ_unitig_0_quiver_consensus_905796_904294

19. (3R)-3-Hydroxyhexanoyl-[acyl-carrier-protein]:NADP+ oxidoreductase (rxn05337_c0), EC 2.3.1.86
   NADP + D-3-Hydroxyhexanoyl-[acp] <=> H+ + NADPH + 3-Oxohexanoyl-[acp]  (cytosol)
   Genes: gnl_DSMZ_unitig_0_quiver_consensus_1199479_1197977 or gnl_DSMZ_unitig_0_quiver_consensus_1283001_1281634 or gnl_DSMZ_unitig_0_quiver_consensus_1560203_1558659 or gnl_DSMZ_unitig_0_quiver_consensus_211652_213187 or gnl_DSMZ_unitig_0_quiver_consensus_2405060_2406517 or gnl_DSMZ_unitig_0_quiver_consensus_497391_496633 or gnl_DSMZ_unitig_0_quiver_consensus_502242_503696 or gnl_DSMZ_unitig_0_quiver_consensus_905796_904294

20. hexanoyl-[acyl-carrier protein]:malonyl-[acyl-carrier-protein] C-acyltransferase (decarboxylating) (rxn05350_c0), EC 2.3.1.86
   H+ + Hexanoyl-ACP + Malonyl-acyl-carrierprotein- => CO2 + 3-oxooctanoyl-acp + ACP  (cytosol)
   Genes: gnl_DSMZ_unitig_0_quiver_consensus_1199479_1197977 or gnl_DSMZ_unitig_0_quiver_consensus_1283001_1281634 or gnl_DSMZ_unitig_0_quiver_consensus_1560203_1558659 or gnl_DSMZ_unitig_0_quiver_consensus_1896569_1897531 or gnl_DSMZ_unitig_0_quiver_consensus_1897956_1899170 or gnl_DSMZ_unitig_0_quiver_consensus_211652_213187 or gnl_DSMZ_unitig_0_quiver_consensus_2405060_2406517 or gnl_DSMZ_unitig_0_quiver_consensus_502242_503696 or gnl_DSMZ_unitig_0_quiver_consensus_905796_904294

21. (3R)-3-Hydroxyoctanoyl-[acyl-carrier-protein]:NADP+ oxidoreductase (rxn05341_c0), EC 2.3.1.86
   NADP + (R)-3-Hydroxyoctanoyl-[acyl-carrier protein] <=> H+ + NADPH + 3-oxooctanoyl-acp  (cytosol)
   Genes: gnl_DSMZ_unitig_0_quiver_consensus_1199479_1197977 or gnl_DSMZ_unitig_0_quiver_consensus_1283001_1281634 or gnl_DSMZ_unitig_0_quiver_consensus_1560203_1558659 or gnl_DSMZ_unitig_0_quiver_consensus_211652_213187 or gnl_DSMZ_unitig_0_quiver_consensus_2405060_2406517 or gnl_DSMZ_unitig_0_quiver_consensus_497391_496633 or gnl_DSMZ_unitig_0_quiver_consensus_502242_503696 or gnl_DSMZ_unitig_0_quiver_consensus_905796_904294

22. 3-oxoacyl-[acyl-carrier-protein] synthase (n-C12:1) (rxn07997_c0), EC 2.3.1.179, 2.3.1.41
   H+ + Malonyl-acyl-carrierprotein- + cis-dec-3-enoyl-[acyl-carrier protein] => CO2 + ACP + 3-oxo-cis-dodec-5-enoyl-[acyl-carrier protein]  (cytosol)
   Genes: gnl_DSMZ_unitig_0_quiver_consensus_1897956_1899170

23. 3-oxoacyl-[acyl-carrier-protein] reductase (n-C12:1) (rxn07987_c0), EC 1.1.1.100
   H+ + NADPH + 3-oxo-cis-dodec-5-enoyl-[acyl-carrier protein] <=> NADP + (R)-3-hydroxy-cis-dodec-5-enoyl-[acyl-carrier protein]  (cytosol)
   Genes: gnl_DSMZ_unitig_0_quiver_consensus_497391_496633

24. 3-hydroxyacyl-[acyl-carrier-protein] dehydratase (n-C12:1) (rxn07976_c0), EC 4.2.1.59, 4.2.1.58, 4.2.1.60, 4.2.1.61
   (R)-3-hydroxy-cis-dodec-5-enoyl-[acyl-carrier protein] => H2O + trans-3-cis-5-dodecenoyl-[acyl-carrier protein]  (cytosol)

25. enoyl-[acyl-carrier-protein] reductase (NADH) (n-C12:1) (rxn08386_c0), EC 1.3.1.9
   H+ + NADH + trans-3-cis-5-dodecenoyl-[acyl-carrier protein] <=> NAD + cis-dodec-5-enoyl-[acyl-carrier protein]  (cytosol)
   Genes: gnl_DSMZ_unitig_0_quiver_consensus_1649968_1649234

26. 3-oxoacyl-[acyl-carrier-protein] synthase (n-C14:1) (rxn07998_c0), EC 2.3.1.179, 2.3.1.41
   H+ + Malonyl-acyl-carrierprotein- + cis-dodec-5-enoyl-[acyl-carrier protein] => CO2 + ACP + 3-oxo-cis-myristol-7-eoyl-[acyl-carrier protein]  (cytosol)
   Genes: gnl_DSMZ_unitig_0_quiver_consensus_1897956_1899170

27. 3-oxoacyl-[acyl-carrier-protein] reductase (n-C14:1) (rxn07989_c0), EC 1.1.1.100
   H+ + NADPH + 3-oxo-cis-myristol-7-eoyl-[acyl-carrier protein] <=> NADP + (R)-3-hydroxy-cis-myristol-7-eoyl-[acyl-carrier protein]  (cytosol)
   Genes: gnl_DSMZ_unitig_0_quiver_consensus_497391_496633

28. 3-hydroxyacyl-[acyl-carrier-protein] dehydratase (n-C14:1) (rxn07977_c0), EC 4.2.1.59, 4.2.1.58, 4.2.1.60, 4.2.1.61
   (R)-3-hydroxy-cis-myristol-7-eoyl-[acyl-carrier protein] => H2O + trans-3-cis-7-myristoleoyl-[acyl-carrier protein]  (cytosol)

29. enoyl-[acyl-carrier-protein] reductase (NADH) (n-C14:1) (rxn08390_c0), EC 1.3.1.9
   H+ + NADH + trans-3-cis-7-myristoleoyl-[acyl-carrier protein] <=> NAD + Tetradecenoyl-ACP  (cytosol)
   Genes: gnl_DSMZ_unitig_0_quiver_consensus_1649968_1649234

30. 3-oxoacyl-[acyl-carrier-protein] synthase (n-C16:1) (rxn08000_c0), EC 2.3.1.179, 2.3.1.41
   H+ + Malonyl-acyl-carrierprotein- + Tetradecenoyl-ACP => CO2 + ACP + 3-oxo-cis-palm-9-eoyl-[acyl-carrier protein]  (cytosol)
   Genes: gnl_DSMZ_unitig_0_quiver_consensus_1897956_1899170

31. 3-oxoacyl-[acyl-carrier-protein] reductase (n-C16:1) (rxn07991_c0), EC 1.1.1.100
   H+ + NADPH + 3-oxo-cis-palm-9-eoyl-[acyl-carrier protein] <=> NADP + (R)-3-hydroxy-cis-palm-9-eoyl-[acyl-carrier protein]  (cytosol)
   Genes: gnl_DSMZ_unitig_0_quiver_consensus_497391_496633

32. 3-hydroxyacyl-[acyl-carrier-protein] dehydratase (n-C16:1) (rxn07978_c0), EC 4.2.1.59, 4.2.1.58, 4.2.1.60, 4.2.1.61
   (R)-3-hydroxy-cis-palm-9-eoyl-[acyl-carrier protein] => H2O + trans-3-cis-9-palmitoleoyl-[acyl-carrier protein]  (cytosol)

33. enoyl-[acyl-carrier-protein] reductase (NADH) (n-C16:1) (rxn08394_c0), EC 1.3.1.9
   H+ + NADH + trans-3-cis-9-palmitoleoyl-[acyl-carrier protein] <=> NAD + Hexadecenoyl-ACP  (cytosol)
   Genes: gnl_DSMZ_unitig_0_quiver_consensus_1649968_1649234

34. 3-oxoacyl-[acyl-carrier-protein] synthase (n-C18:1) (rxn08002_c0), EC 2.3.1.179, 2.3.1.41
   H+ + Malonyl-acyl-carrierprotein- + Hexadecenoyl-ACP => CO2 + ACP + 3-oxo-cis-vacc-11-enoyl-[acyl-carrier protein]  (cytosol)
   Genes: gnl_DSMZ_unitig_0_quiver_consensus_1897956_1899170

35. 3-oxoacyl-[acyl-carrier-protein] reductase (n-C18:1) (rxn07993_c0), EC 1.1.1.100
   H+ + NADPH + 3-oxo-cis-vacc-11-enoyl-[acyl-carrier protein] <=> NADP + (R)-3-hydroxy-cis-vacc-11-enoyl-[acyl-carrier protein]  (cytosol)
   Genes: gnl_DSMZ_unitig_0_quiver_consensus_497391_496633

36. 3-hydroxyacyl-[acyl-carrier-protein] dehydratase (n-C18:1) (rxn07980_c0), EC 4.2.1.59, 4.2.1.58, 4.2.1.60, 4.2.1.61
   (R)-3-hydroxy-cis-vacc-11-enoyl-[acyl-carrier protein] => H2O + trans-3-cis-11-vacceoyl-[acyl-carrier protein]  (cytosol)

37. enoyl-[acyl-carrier-protein] reductase (NADH) (n-C18:1) (rxn08398_c0), EC 1.3.1.9
   H+ + NADH + trans-3-cis-11-vacceoyl-[acyl-carrier protein] <=> NAD + Octadecenoyl-ACP  (cytosol)
   Genes: gnl_DSMZ_unitig_0_quiver_consensus_1649968_1649234

38. 3-oxoacyl-[acyl-carrier-protein] synthase (n-C18:0) (rxn08001_c0), EC 2.3.1.179, 2.3.1.41
   H+ + Malonyl-acyl-carrierprotein- + Palmitoyl-ACP => CO2 + ACP + 3-Oxooctadecanoyl-[acyl-carrier protein]  (cytosol)
   Genes: gnl_DSMZ_unitig_0_quiver_consensus_1897956_1899170

39. 3-oxoacyl-[acyl-carrier-protein] reductase (n-C18:0) (rxn07992_c0), EC 1.1.1.100
   H+ + NADPH + 3-Oxooctadecanoyl-[acyl-carrier protein] <=> NADP + R-3-Hydroxyoctadecanoyl-acyl-carrierprotein-  (cytosol)
   Genes: gnl_DSMZ_unitig_0_quiver_consensus_497391_496633

40. 3-hydroxyacyl-[acyl-carrier-protein] dehydratase (n-C18:0) (rxn07979_c0), EC 4.2.1.59, 4.2.1.58, 4.2.1.60, 4.2.1.61
   R-3-Hydroxyoctadecanoyl-acyl-carrierprotein- => H2O + trans-octadec-2-enoyl-[acyl-carrier protein]  (cytosol)

41. b-ketoacyl synthetase (Iso-C14:0) (rxn13667_c0), EC 2.3.1.179, 2.3.1.41
   12 H+ + 8 NADPH + 4 Malonyl-acyl-carrierprotein- + Iso-C6:0 ACP => 4 H2O + 4 CO2 + 8 NADP + 4 ACP + Iso-C14:0 ACP  (cytosol)
   Genes: gnl_DSMZ_unitig_0_quiver_consensus_1897956_1899170

42. b-ketoacyl synthetase (Iso-C15:0) (rxn13668_c0), EC 2.3.1.179, 2.3.1.41
   12 H+ + 8 NADPH + 4 Malonyl-acyl-carrierprotein- + Iso-C7:0 ACP => 4 H2O + 4 CO2 + 8 NADP + 4 ACP + iso-C15:0 ACP  (cytosol)
   Genes: gnl_DSMZ_unitig_0_quiver_consensus_1897956_1899170

43. b-ketoacyl synthetase (C15:0) (rxn13669_c0), EC 2.3.1.179, 2.3.1.41
   15 H+ + 10 NADPH + 5 Malonyl-acyl-carrierprotein- + Fatty Acid (n-C5:0 ACP) => 5 H2O + 5 CO2 + 10 NADP + 5 ACP + pentadecanoyl-ACP (n-C15:0ACP)  (cytosol)
   Genes: gnl_DSMZ_unitig_0_quiver_consensus_1897956_1899170

44. b-ketoacyl synthetase (Iso-C16:0) (rxn13671_c0), EC 2.3.1.179, 2.3.1.41
   15 H+ + 10 NADPH + 5 Malonyl-acyl-carrierprotein- + Iso-C6:0 ACP => 5 H2O + 5 CO2 + 10 NADP + 5 ACP + Iso-C16:0 ACP  (cytosol)
   Genes: gnl_DSMZ_unitig_0_quiver_consensus_1897956_1899170

45. b-ketoacyl synthetase (C17:0) (rxn13673_c0), EC 2.3.1.179, 2.3.1.41
   18 H+ + 12 NADPH + 6 Malonyl-acyl-carrierprotein- + Fatty Acid (n-C5:0 ACP) => 6 H2O + 6 CO2 + 12 NADP + 6 ACP + heptadecanoyl-ACP (n-C17:0ACP)  (cytosol)
   Genes: gnl_DSMZ_unitig_0_quiver_consensus_1897956_1899170

46. MALONYL-ACPDECARBOX-RXN (rxn27984_c0), EC 2.3.1.179, 2.3.1.41
   H+ + Malonyl-acyl-carrierprotein- => CO2 + Acetyl-ACP  (cytosol)
   Genes: gnl_DSMZ_unitig_0_quiver_consensus_1897956_1899170

47. (3R)-3-Hydroxybutanoyl-[acyl-carrier-protein] hydro-lyase (rxn05329_c0), EC 4.2.1.59, 4.2.1.58, 4.2.1.60, 4.2.1.61
   (R)-3-Hydroxybutanoyl-[acyl-carrier protein] => H2O + But-2-enoyl-[acyl-carrier protein]  (cytosol)

48. Butyryl-[acyl-carrier protein]:malonyl-CoA C-acyltransferase(decarboxylating, oxoacyl- and enoyl-reducing) (rxn05322_c0), EC 2.3.1.86
   H+ + NADH + But-2-enoyl-[acyl-carrier protein] => NAD + Butyryl-ACP  (cytosol)
   Genes: gnl_DSMZ_unitig_0_quiver_consensus_1199479_1197977 or gnl_DSMZ_unitig_0_quiver_consensus_1283001_1281634 or gnl_DSMZ_unitig_0_quiver_consensus_1560203_1558659 or gnl_DSMZ_unitig_0_quiver_consensus_1649968_1649234 or gnl_DSMZ_unitig_0_quiver_consensus_211652_213187 or gnl_DSMZ_unitig_0_quiver_consensus_2405060_2406517 or gnl_DSMZ_unitig_0_quiver_consensus_502242_503696 or gnl_DSMZ_unitig_0_quiver_consensus_905796_904294

49. 3-hydroxyacyl-[acyl-carrier-protein] dehydratase (n-C4:0) (rxn07981_c0), EC 4.2.1.59, 4.2.1.58, 4.2.1.60, 4.2.1.61
   (R)-3-Hydroxyacyl-[acyl-carrier protein] <=> H2O + But-2-enoyl-[acyl-carrier protein]  (cytosol)

50. (3R)-3-Hydroxybutanoyl-[acyl-carrier-protein] hydro-lyase (rxn05330_c0), EC 2.3.1.86
   D-3-Hydroxyhexanoyl-[acp] <=> H2O + (2E)-Hexenoyl-[acp]  (cytosol)
   Genes: gnl_DSMZ_unitig_0_quiver_consensus_1199479_1197977 or gnl_DSMZ_unitig_0_quiver_consensus_1283001_1281634 or gnl_DSMZ_unitig_0_quiver_consensus_1560203_1558659 or gnl_DSMZ_unitig_0_quiver_consensus_211652_213187 or gnl_DSMZ_unitig_0_quiver_consensus_2405060_2406517 or gnl_DSMZ_unitig_0_quiver_consensus_502242_503696 or gnl_DSMZ_unitig_0_quiver_consensus_905796_904294

51. Hexanoyl-[acyl-carrier protein]:malonyl-CoA C-acyltransferase(decarboxylating, oxoacyl- and enoyl-reducing) (rxn05326_c0), EC 2.3.1.86
   H+ + NADH + (2E)-Hexenoyl-[acp] => NAD + Hexanoyl-ACP  (cytosol)
   Genes: gnl_DSMZ_unitig_0_quiver_consensus_1199479_1197977 or gnl_DSMZ_unitig_0_quiver_consensus_1283001_1281634 or gnl_DSMZ_unitig_0_quiver_consensus_1560203_1558659 or gnl_DSMZ_unitig_0_quiver_consensus_1649968_1649234 or gnl_DSMZ_unitig_0_quiver_consensus_211652_213187 or gnl_DSMZ_unitig_0_quiver_consensus_2405060_2406517 or gnl_DSMZ_unitig_0_quiver_consensus_502242_503696 or gnl_DSMZ_unitig_0_quiver_consensus_905796_904294

52. (3R)-3-Hydroxypalmitoyl-[acyl-carrier-protein] hydro-lyase (rxn05332_c0), EC 2.3.1.86
   R-3-hydroxypalmitoyl-acyl-carrierprotein- <=> H2O + (2E)-Hexadecenoyl-[acp]  (cytosol)
   Genes: gnl_DSMZ_unitig_0_quiver_consensus_1199479_1197977 or gnl_DSMZ_unitig_0_quiver_consensus_1283001_1281634 or gnl_DSMZ_unitig_0_quiver_consensus_1560203_1558659 or gnl_DSMZ_unitig_0_quiver_consensus_211652_213187 or gnl_DSMZ_unitig_0_quiver_consensus_2405060_2406517 or gnl_DSMZ_unitig_0_quiver_consensus_502242_503696 or gnl_DSMZ_unitig_0_quiver_consensus_905796_904294

53. Hexadecanoyl-[acyl-carrier protein]:malonyl-CoA C-acyltransferase(decarboxylating, oxoacyl- and enoyl-reducing) (rxn05328_c0), EC 2.3.1.86
   H+ + NADH + (2E)-Hexadecenoyl-[acp] => NAD + hexadecanoyl-acp  (cytosol)
   Genes: gnl_DSMZ_unitig_0_quiver_consensus_1199479_1197977 or gnl_DSMZ_unitig_0_quiver_consensus_1283001_1281634 or gnl_DSMZ_unitig_0_quiver_consensus_1560203_1558659 or gnl_DSMZ_unitig_0_quiver_consensus_1649968_1649234 or gnl_DSMZ_unitig_0_quiver_consensus_211652_213187 or gnl_DSMZ_unitig_0_quiver_consensus_2405060_2406517 or gnl_DSMZ_unitig_0_quiver_consensus_502242_503696 or gnl_DSMZ_unitig_0_quiver_consensus_905796_904294

54. trans hexadecenoyl-[acp] reductase (rxn08392_c0), EC 1.3.1.9
   H+ + NADH + (2E)-Hexadecenoyl-[acp] => NAD + Palmitoyl-ACP  (cytosol)
   Genes: gnl_DSMZ_unitig_0_quiver_consensus_1649968_1649234

55. (3R)-3-Hydroxybutanoyl-[acyl-carrier-protein] hydro-lyase (rxn05334_c0), EC 2.3.1.86
   (R)-3-Hydroxyoctanoyl-[acyl-carrier protein] => H2O + (2E)-Octenoyl-[acp]  (cytosol)
   Genes: gnl_DSMZ_unitig_0_quiver_consensus_1199479_1197977 or gnl_DSMZ_unitig_0_quiver_consensus_1283001_1281634 or gnl_DSMZ_unitig_0_quiver_consensus_1560203_1558659 or gnl_DSMZ_unitig_0_quiver_consensus_211652_213187 or gnl_DSMZ_unitig_0_quiver_consensus_2405060_2406517 or gnl_DSMZ_unitig_0_quiver_consensus_502242_503696 or gnl_DSMZ_unitig_0_quiver_consensus_905796_904294

56. Octanoyl-[acyl-carrier protein]:malonyl-CoA C-acyltransferase(decarboxylating, oxoacyl- and enoyl-reducing) (rxn05325_c0), EC 2.3.1.86
   H+ + NADH + (2E)-Octenoyl-[acp] => NAD + Octanoyl-ACP  (cytosol)
   Genes: gnl_DSMZ_unitig_0_quiver_consensus_1199479_1197977 or gnl_DSMZ_unitig_0_quiver_consensus_1283001_1281634 or gnl_DSMZ_unitig_0_quiver_consensus_1560203_1558659 or gnl_DSMZ_unitig_0_quiver_consensus_1649968_1649234 or gnl_DSMZ_unitig_0_quiver_consensus_211652_213187 or gnl_DSMZ_unitig_0_quiver_consensus_2405060_2406517 or gnl_DSMZ_unitig_0_quiver_consensus_502242_503696 or gnl_DSMZ_unitig_0_quiver_consensus_905796_904294

57. (3R)-3-Hydroxypalmitoyl-[acyl-carrier-protein] hydro-lyase (rxn05335_c0), EC 2.3.1.86
   HMA <=> H2O + (2E)-Tetradecenoyl-[acp]  (cytosol)
   Genes: gnl_DSMZ_unitig_0_quiver_consensus_1199479_1197977 or gnl_DSMZ_unitig_0_quiver_consensus_1283001_1281634 or gnl_DSMZ_unitig_0_quiver_consensus_1560203_1558659 or gnl_DSMZ_unitig_0_quiver_consensus_211652_213187 or gnl_DSMZ_unitig_0_quiver_consensus_2405060_2406517 or gnl_DSMZ_unitig_0_quiver_consensus_502242_503696 or gnl_DSMZ_unitig_0_quiver_consensus_905796_904294

58. Tetradecanoyl-[acyl-carrier protein]:malonyl-CoA C-acyltransferase(decarboxylating, oxoacyl- and enoyl-reducing) (rxn05323_c0), EC 2.3.1.86
   H+ + NADH + (2E)-Tetradecenoyl-[acp] => NAD + Myristoyl-ACP  (cytosol)
   Genes: gnl_DSMZ_unitig_0_quiver_consensus_1199479_1197977 or gnl_DSMZ_unitig_0_quiver_consensus_1283001_1281634 or gnl_DSMZ_unitig_0_quiver_consensus_1560203_1558659 or gnl_DSMZ_unitig_0_quiver_consensus_1649968_1649234 or gnl_DSMZ_unitig_0_quiver_consensus_211652_213187 or gnl_DSMZ_unitig_0_quiver_consensus_2405060_2406517 or gnl_DSMZ_unitig_0_quiver_consensus_502242_503696 or gnl_DSMZ_unitig_0_quiver_consensus_905796_904294

59. acyl-[acyl-carrier-protein]:NAD+ oxidoreductase (rxn05994_c0), EC 1.3.1.9
   H+ + NADH + trans-2,3-Dehydroacyl-[acyl-carrier protein] => NAD + Acyl-[acyl-carrier protein]  (cytosol)
   Genes: gnl_DSMZ_unitig_0_quiver_consensus_1649968_1649234

60. (3R)-3-Hydroxypalmitoyl-[acyl-carrier protein] hydro-lyase (rxn06698_c0), EC 4.2.1.59, 4.2.1.58, 4.2.1.60, 4.2.1.61
   R-3-hydroxypalmitoyl-acyl-carrierprotein- <=> H2O + 2-Hexadecenoyl-[acyl-carrier protein]  (cytosol)

61. rxn07579 (rxn07579_c0), EC 1.3.1.9
   H+ + NADH + (2E)-Octadecenoyl-[acp] => NAD + Stearoyl-[acyl-carrier protein]  (cytosol)
   Genes: gnl_DSMZ_unitig_0_quiver_consensus_1649968_1649234

62. butanoyl-CoA:carbon-dioxide ligase (ADP-forming) (rxn14157_c0), EC 6.4.1.3
   4 H+ + ATP + H2CO3 + Butyryl-CoA => Phosphate + ADP + Ethylmalonyl-CoA  (cytosol)
   Genes: gnl_DSMZ_unitig_0_quiver_consensus_1899236_1900618 or gnl_DSMZ_unitig_0_quiver_consensus_2312037_2313608 or gnl_DSMZ_unitig_0_quiver_consensus_2327750_2326266

63. 6-O-mycolyl-trehalose-6-phosphatase (rxn26560_c0), EC 3.1.3.12
   H2O + 6-O-mycolyl-trehalose-6-phosphate-c0 => Phosphate + alpha,alpha'-Trehalose 6-mycolate  (cytosol)

64. 6-O-cis-methoxy-mycolyl-trehalose-6-phosphatase (rxn26561_c0), EC 3.1.3.12
   H2O + 6-O-cis-methoxy-mycolyl-trehalose 6-phosphate => Phosphate + trehalose-cis-methoxy-mono-mycolate  (cytosol)

65. 6-O-trans-methoxy-mycolyl-trehalose-6-phosphatase (rxn26562_c0), EC 3.1.3.12
   H2O + 6-O-trans-methoxy-mycolyl-trehalose 6-phosphate => Phosphate + trehalose-trans-methoxy-mono-mycolate  (cytosol)

66. 6-O-cis-keto-mycolyl-trehalose-6-phosphatase (rxn26563_c0), EC 3.1.3.12
   H2O + 6-O-cis-keto-mycolyl-trehalose 6-phosphate => Phosphate + trehalose-cis-keto-mono-mycolate  (cytosol)

67. 6-O-trans-keto-mycolyl-trehalose-6-phosphatase (rxn26564_c0), EC 3.1.3.12
   H2O + 6-O-trans-keto-mycolyl-trehalose 6-phosphate => Phosphate + trehalose-trans-keto-mono-mycolate  (cytosol)